One subsystem of 241209_NGAM_coef_update_GAM (AzizBenA/iABA974_SoF1_GEM), a genome-scale metabolic model of an organism or community that the file does not name: 15 reactions and 18 genes.
The model file names no subsystems; reactions are grouped by the subsystem or pathway that their identifiers have in BiGG, VMH, KEGG or MetaCyc, so a group may be only a fragment of its pathway.

1. Oxoglutarate dehydrogenase (dihydrolipoamide S-succinyltransferase), EC 2.3.1.61
   Coenzyme A + S Succinyldihydrolipoamide → Dihydrolipoamide + Succinyl-CoA  (cytosol)
   Genes: AAFOLC_06725

2. Succinyl-CoA synthetase (ADP-forming), EC 6.2.1.5
   ATP + Coenzyme A + Succinate ⇌ ADP + Phosphate + Succinyl-CoA  (cytosol)
   Genes: AAFOLC_06705 or AAFOLC_06710 or AAFOLC_20410 or AAFOLC_20415 or (AAFOLC_06710 and AAFOLC_20415) or (AAFOLC_20410 and AAFOLC_20415)

3. FRD, EC 1.3.5.1
   Flavin adenine dinucleotide reduced + Fumarate → Flavin adenine dinucleotide oxidized + Succinate  (cytosol)
   Genes: AAFOLC_10150

4. Fumarate reductase, EC 1.3.99.1
   2-Demethylmenaquinol 8 + Fumarate → 2-Demethylmenaquinone 8 + Succinate  (cytosol)

5. Fumarase, EC 4.2.1.2
   Fumarate + H2O ⇌ L-Malate  (cytosol)
   Genes: AAFOLC_13790

6. Malate dehydrogenase, EC 1.1.1.299, 1.1.1.37
   L-Malate + Nicotinamide adenine dinucleotide ⇌ H+ + Nicotinamide adenine dinucleotide - reduced + Oxaloacetate  (cytosol)
   Genes: AAFOLC_06700 or AAFOLC_13815

7. Citrate synthase, EC 2.3.3.1, 2.3.3.16, 2.3.3.3
   Acetyl-CoA + H2O + Oxaloacetate → Citrate + Coenzyme A + H+  (cytosol)
   Genes: AAFOLC_15745

8. Aconitate hydratase, EC 4.2.1.3
   Citrate ⇌ Isocitrate  (cytosol)
   Genes: AAFOLC_09635

9. Aconitase (half-reaction B, Isocitrate hydro-lyase), EC 4.2.1.3
   Cis-Aconitate + H2O ⇌ Isocitrate  (cytosol)
   Genes: AAFOLC_09635

10. Isocitrate dehydrogenase (NADP), EC 1.1.1.42
   Isocitrate + Nicotinamide adenine dinucleotide phosphate ⇌ 2-Oxoglutarate + CO2 + Nicotinamide adenine dinucleotide phosphate - reduced  (cytosol)
   Genes: AAFOLC_16700

11. 2-Oxogluterate dehydrogenase, EC 1.2.1.52, 1.2.4.2, 1.8.1.4, 2.3.1.61
   2-Oxoglutarate + Coenzyme A + Nicotinamide adenine dinucleotide → CO2 + Nicotinamide adenine dinucleotide - reduced + Succinyl-CoA  (cytosol)
   Genes: AAFOLC_06725 or (AAFOLC_06715 and AAFOLC_06725) or (AAFOLC_02010 and AAFOLC_06715 and AAFOLC_06725)

12. 2 oxoglutarate decarboxylase, EC 4.1.1.71
   2-Oxoglutarate + H+ → CO2 + Succinic semialdehyde  (cytosol)
   Genes: AAFOLC_18280

13. Aconitase (half-reaction A, Citrate hydro-lyase), EC 4.2.1.3
   Citrate ⇌ Cis-Aconitate + H2O  (cytosol)
   Genes: AAFOLC_09635

14. Citrate lyase, EC 4.1.3.6
   Citrate → Acetate + Oxaloacetate  (cytosol)
   Genes: AAFOLC_04725 or AAFOLC_05070 or AAFOLC_16780

15. Succinate dehydrogenase, EC 1.3.5.1
   Flavin adenine dinucleotide reduced + Fumarate → Flavin adenine dinucleotide oxidized + Succinate  (cytosol)
   Genes: AAFOLC_10150

Genes: AAFOLC_09635, AAFOLC_06725, AAFOLC_06715, AAFOLC_02010, AAFOLC_04725, AAFOLC_05070, AAFOLC_16780, AAFOLC_15745, AAFOLC_10150, AAFOLC_13790, AAFOLC_16700, AAFOLC_06700, AAFOLC_13815, AAFOLC_18280, AAFOLC_06705, AAFOLC_06710, AAFOLC_20410, AAFOLC_20415

Subsystem: Citric Acid Cycle